Lactobacillus brevis strain SRCM101106 (Tjmoutinho/Lactobacillus): Pentose and glucuronate interconversions
Organism: Levilactobacillus brevis
15 reactions and 21 genes.
The model file names no subsystems; reactions are grouped by the subsystem or pathway that their identifiers have in BiGG, VMH, KEGG or MetaCyc, so a group may be only a fragment of its pathway.

- ATP + D-Ribulose <-> ADP + H+ + D-Ribulose5-phosphate in the cytosol. ATP:D-ribulose 5-phosphotransferase (EC 2.7.1.16, 2.7.1.47), encoded by 1580_._127_._peg_._1767 or 1580_._127_._peg_._2132.
- Xylose <-> D-Lyxulose in the cytosol. D-xylose aldose-ketose-isomerase (EC 5.3.1.5), encoded by 1580_._127_._peg_._2264 or 1580_._127_._peg_._669.
- ATP + D-Lyxulose <-> ADP + H+ + D-Xylulose5-phosphate in the cytosol. ATP:D-xylulose 5-phosphotransferase (EC 2.7.1.17), encoded by 1580_._127_._peg_._2263.
- L-ribulose-5-phosphate <-> D-Xylulose5-phosphate in the cytosol. L-ribulose-5-phosphate 4-epimerase (EC 5.1.3.4), encoded by 1580_._127_._peg_._1766.
- UTP + Glucose-1-phosphate <-> PPi + UDP-glucose in the cytosol. UTP:alpha-D-glucose-1-phosphate uridylyltransferase (EC 2.7.7.9), encoded by 1580_._127_._peg_._569.
- D-Galacturonate <-> D-Tagaturonate in the cytosol. D-Galacturonate aldose-ketose-isomerase (EC 5.3.1.12), encoded by 1580_._127_._peg_._2298 or 1580_._127_._peg_._2313.
- NAD + D-Mannonate <-> NADH + H+ + D-Fructuronate in the cytosol. D-Mannonate:NAD+ 5-oxidoreductase (EC 1.1.1.57), encoded by 1580_._127_._peg_._2309.
- Glucuronate <-> D-Fructuronate in the cytosol. D-glucuronate aldose-ketose-isomerase (EC 5.3.1.12), encoded by 1580_._127_._peg_._2298 or 1580_._127_._peg_._2313.
- NADP + L-Lyxitol <-> NADPH + H+ + L-Arabinose in the cytosol. L-Arabitol:NADP+ 1-oxidoreductase (EC 1.1.1.21), encoded by 1580_._127_._peg_._1884 or 1580_._127_._peg_._2252 or 1580_._127_._peg_._2336.
- L-Arabinose <-> L-Ribulose in the cytosol. L-Arabinose aldose-ketose-isomerase (EC 5.3.1.4), encoded by 1580_._127_._peg_._1765 or 1580_._127_._peg_._1689.
- ATP + L-Ribulose <-> ADP + H+ + L-ribulose-5-phosphate in the cytosol. ATP:L-ribulose 5-phosphotransferase (EC 2.7.1.16), encoded by 1580_._127_._peg_._1767.
- L-ribulose-5-phosphate <-> L-Xylulose 5-phosphate in the cytosol. L-ribulose-5-phosphate 3-epimerase (EC 5.-.-.-, 5.1.3.1, 5.1.3.22), encoded by 1580_._127_._peg_._1943 or 1580_._127_._peg_._292.
- D-Mannonate -> H2O + 2-keto-3-deoxygluconate in the cytosol. D-mannonate hydro-lyase (EC 4.2.1.8), encoded by 1580_._127_._peg_._2302.
- NAD + 2-keto-3-deoxygluconate <-> NADH + H+ + 2,5-Diketo-3-deoxy-D-gluconate in the cytosol. 2-Dehydro-3-deoxy-D-gluconate:NAD+ 5-oxidoreductase (EC 1.1.1.125, 1.1.1.127), encoded by (1580_._127_._peg_._2342 or 1580_._127_._peg_._254) or (1580_._127_._peg_._2342 or 1580_._127_._peg_._254).
- L-Xylulose 1-phosphate <-> Glycerone-phosphate + Glycolaldehyde in the cytosol. L-xylulose 1-phosphate glycolaldehyde-lyase (glycerone-phosphate-forming) (EC 4.1.2.19), encoded by 1580_._127_._peg_._415.